Organism: Homo sapiens
Category: Metabolic

Description
A triglyceride (TG, triacylglycerol, TAG, or triacylglyceride) is an ester derived from glycerol and three fatty acids. Triglycerides are the main constituents of body fat in humans and other animals, as well as vegetable fat. They are also present in the blood to enable the bidirectional transference of adipose fat and blood glucose from the liver, and are a major component of human skin oils. (Wikipedia) De novo biosynthesis of triglycerides is also known as the phosphatidic acid pathway, and it is mainly associated with the liver and adipose tissue. All membrane-localized enzymes are coloured dark green in the image. First, dihydroxyacetone phosphate (or glycerone phosphate) from glycolysis is used by the cytosolic enzyme glycerol-3-phosphate dehydrogenase [NAD(+)] to synthesize sn-glycerol 3-phosphate. Second, the mitochondrial outer membrane enzyme glycerol-3-phosphate acyltransferase esterifies an acyl-group to the sn-1 position of sn-glycerol 3-phosphate to form 1-acyl-sn-glycerol 3-phosphate (lysophosphatidic acid or LPA). The next three steps are localized to the endoplasmic reticulum membrane. The enzyme 1-acyl-sn-glycerol-3-phosphate acyltransferase converts LPA into phosphatidic acid (1,2-diacyl-sn-glycerol 3-phosphate) by esterifying an acyl-group to the sn-2 position of the glycerol backbone. Next, magnesium-dependent phosphatidate phosphatase catalyzes the conversion of phosphatidic acid into diacylglycerol. Last, the enzyme diacylglycerol O-acyltransferase synthesizes triacylglycerol from diacylglycerol and a fatty acyl-CoA.

Steps
1. NADH + Dihydroxyacetone phosphate + Hydrogen Ion => NAD + Glycerol 3-phosphate; catalyst: Glycerol-3-phosphate dehydrogenase [NAD(+)], cytoplasmic (GPD1)
2. Myristoleoyl-CoA + Glycerol 3-phosphate => Coenzyme A + LPA(14:1(9Z)/0:0); catalyst: Glycerol-3-phosphate acyltransferase 1, mitochondrial (GPAM)
3. Linoleoyl-CoA + LPA(14:1(9Z)/0:0) => Coenzyme A + PA(14:1(9Z)/18:2(9Z,12Z)); catalyst: 1-acyl-sn-glycerol-3-phosphate acyltransferase alpha (AGPAT1)
4. Water + PA(14:1(9Z)/18:2(9Z,12Z)) => DG(14:1(9Z)/18:2(9Z,12Z)/0:0) + Phosphate; catalyst: Phosphatidate phosphatase LPIN1 (LPIN1)
5. Myristoleoyl-CoA + DG(14:1(9Z)/18:2(9Z,12Z)/0:0) => Coenzyme A + TG(14:1(9Z)/18:2(9Z,12Z)/14:1(9Z)); catalyst: Diacylglycerol O-acyltransferase 1 (DGAT1)

Linked pathways
Glycolysis via Dihydroxyacetone phosphate

Proteins
Glycerol-3-phosphate acyltransferase 1, mitochondrial (GPAM, Q9HCL2); Glycerol-3-phosphate dehydrogenase [NAD(+)], cytoplasmic (GPD1, P21695); 1-acyl-sn-glycerol-3-phosphate acyltransferase alpha (AGPAT1, Q99943); Diacylglycerol O-acyltransferase 1 (DGAT1, O75907); Phosphatidate phosphatase LPIN1 (LPIN1, Q14693)

Metabolites
Coenzyme A; DG(14:1(9Z)/18:2(9Z,12Z)/0:0); Dihydroxyacetone phosphate; Glycerol 3-phosphate; Hydrogen Ion; LPA(14:1(9Z)/0:0); Linoleoyl-CoA; Myristoleoyl-CoA; NAD; NADH; PA(14:1(9Z)/18:2(9Z,12Z)); Phosphate; TG(14:1(9Z)/18:2(9Z,12Z)/14:1(9Z)); Water

References
PMID 18238778, PMID 21873652, PMID 16214399, PMID 8944226, PMID 24549054, PMID 7772607, PMID 14702039, PMID 17974005

Pathway: De Novo Triacylglycerol Biosynthesis TG(14:1(9Z)/18:2(9Z,12Z)/14:1(9Z)) (SMP0020939, PW021814)